Pathway: Nucleotide metabolism - Cornus florida (flowering dogwood)
KEGG pathway cflo01232
Organism: Cornus florida (flowering dogwood) (Eukaryotes > Plants > Eudicots > Dogwood family)
Genes are placed on KEGG's reference pathway by orthology. The organism may not use every step.
Only part of this genome's gene assignments is listed here.
Class: Pathway map

Adenine ribonucleotide biosynthesis, IMP => ADP,ATP (module M00049, complete in this genome)
1. IMP => N6-(1,2-Dicarboxyethyl)-AMP. GTP + IMP + L-Aspartate <=> GDP + Orthophosphate + N6-(1,2-Dicarboxyethyl)-AMP (R01135, EC 6.3.4.4). Catalysed by adenylosuccinate synthase: 132292183.
2. N6-(1,2-Dicarboxyethyl)-AMP => AMP. N6-(1,2-Dicarboxyethyl)-AMP <=> Fumarate + AMP (R01083, EC 4.3.2.2). Catalysed by adenylosuccinate lyase: 132312135.
3. AMP <=> ADP. ATP + AMP <=> 2 ADP (R00127, EC 2.7.4.3). Catalysed by adenylate kinase: 132304533.
4. ADP <=> ATP. Reaction R00331.

Further reactions
  ADP => dADP. dADP + Thioredoxin disulfide + H2O <=> Thioredoxin + ADP (R02017, EC 1.17.4.1). Catalysed by ribonucleoside-diphosphate reductase subunit M1: 132283552.
  GDP => dGDP. dGDP + Thioredoxin disulfide + H2O <=> GDP + Thioredoxin (R02019, EC 1.17.4.1). Catalysed by ribonucleoside-diphosphate reductase subunit M1: 132283552.
  CDP => dCDP. dCDP + Thioredoxin disulfide + H2O <=> Thioredoxin + CDP (R02024, EC 1.17.4.1). Catalysed by ribonucleoside-diphosphate reductase subunit M1: 132283552.
  UDP <=> dUDP. dUDP + Thioredoxin disulfide + H2O <=> Thioredoxin + UDP (R02018, EC 1.17.4.1). Catalysed by ribonucleoside-diphosphate reductase subunit M1: 132283552.
  Hypoxanthine => Xanthine. Hypoxanthine + NAD+ + H2O <=> Xanthine + NADH + H+ (R01768, EC 1.17.1.4). Catalysed by xanthine dehydrogenase/oxidase: 132311368.
  Hypoxanthine => Xanthine. Hypoxanthine + Oxygen + H2O <=> Xanthine + Hydrogen peroxide (R01769, EC 1.17.3.2). Catalysed by xanthine dehydrogenase/oxidase: 132311368.
  Adenine <=> AMP. AMP + Diphosphate <=> Adenine + 5-Phospho-alpha-D-ribose 1-diphosphate (R00190, EC 2.4.2.7). Catalysed by adenine phosphoribosyltransferase: 132283505, 132284995.
  Hypoxanthine => IMP. IMP + Diphosphate <=> Hypoxanthine + 5-Phospho-alpha-D-ribose 1-diphosphate (R01132, EC 2.4.2.8). Catalysed by hypoxanthine phosphoribosyltransferase: 132274281.
  Guanine => GMP. GMP + Diphosphate <=> Guanine + 5-Phospho-alpha-D-ribose 1-diphosphate (R01229, EC 2.4.2.8). Catalysed by hypoxanthine phosphoribosyltransferase: 132274281.
  Uridine => Uracil. Uridine + H2O <=> Uracil + D-Ribose (R01080, EC 3.2.2.3). Catalysed by uridine nucleosidase: 132268186.
  Xanthine => Xanthosine 5'-phosphate. Xanthosine 5'-phosphate + Diphosphate <=> Xanthine + 5-Phospho-alpha-D-ribose 1-diphosphate (R02142, EC 2.4.2.8). Catalysed by hypoxanthine phosphoribosyltransferase: 132274281.
  ATP => ADP. ATP + H2O <=> ADP + Orthophosphate (R00086, EC 3.6.1.15). Catalysed by nucleoside-triphosphatase: 132283881.
  dAMP <=> dADP. ATP + dAMP <=> ADP + dADP (R01547, EC 2.7.4.3). Catalysed by adenylate kinase: 132304533.

Modules complete in this genome
  Adenine ribonucleotide biosynthesis, IMP => ADP,ATP (M00049)
